Pathway: Microbial metabolism in diverse environments - Ciona intestinalis (yellow sea squirt)
KEGG pathway cin01120
Organism: Ciona intestinalis (yellow sea squirt) (Eukaryotes > Animals > other Chordates > Tunicates)
Derived from the reference map by orthology, which does not show that the pathway is active here.
Class: Pathway map

Pentose phosphate pathway (Pentose phosphate cycle) (module M00004, complete in this genome):
Step 1: beta-D-Glucose 6-phosphate <=> D-Glucono-1,5-lactone 6-phosphate. beta-D-Glucose 6-phosphate + NADP+ <=> D-Glucono-1,5-lactone 6-phosphate + NADPH + H+ (R02736, EC 1.1.1.363, 1.1.1.49). Catalysed by glucose-6-phosphate 1-dehydrogenase: 100183819. Alternatively: beta-D-Glucose 6-phosphate + NAD+ <=> D-Glucono-1,5-lactone 6-phosphate + NADH + H+ (R10907, EC 1.1.1.363). Catalysed by glucose-6-phosphate 1-dehydrogenase: 100183819.
Step 2: D-Glucono-1,5-lactone 6-phosphate <=> 6-Phospho-D-gluconate. D-Glucono-1,5-lactone 6-phosphate + H2O <=> 6-Phospho-D-gluconate (R02035, EC 3.1.1.31). Catalysed by 6-phosphogluconolactonase: 100187363.
Step 3: 6-Phospho-D-gluconate <=> D-Ribulose 5-phosphate. 6-Phospho-D-gluconate + NADP+ <=> D-Ribulose 5-phosphate + CO2 + NADPH + H+ (R01528, EC 1.1.1.44). Catalysed by 6-phosphogluconate dehydrogenase: 100187169. Alternatively: 6-Phospho-D-gluconate + NAD+ <=> D-Ribulose 5-phosphate + CO2 + NADH + H+ (R10221, EC 1.1.1.343). Catalysed by 6-phosphogluconate dehydrogenase: 100187169.
Step 4: D-Ribulose 5-phosphate <=> D-Xylulose 5-phosphate (R01529, EC 5.1.3.1). Catalysed by ribulose-phosphate 3-epimerase: 100177250.
Step 5: From the product of step 3: D-Ribulose 5-phosphate <=> D-Ribose 5-phosphate. D-Ribose 5-phosphate <=> D-Ribulose 5-phosphate (R01056, EC 5.3.1.6). Catalysed by ribose 5-phosphate isomerase A: 100185905.
Step 6: D-Ribose 5-phosphate + D-Xylulose 5-phosphate <=> Sedoheptulose 7-phosphate + D-Glyceraldehyde 3-phosphate. Sedoheptulose 7-phosphate + D-Glyceraldehyde 3-phosphate <=> D-Ribose 5-phosphate + D-Xylulose 5-phosphate (R01641, EC 2.2.1.1). Catalysed by transketolase: 100181597.
Step 7: Sedoheptulose 7-phosphate + D-Glyceraldehyde 3-phosphate <=> D-Erythrose 4-phosphate + D-Fructose 6-phosphate (R08575, EC 2.2.1.2). Catalysed by transaldolase: 100175045, 100176649.
Step 8: D-Erythrose 4-phosphate + D-Xylulose 5-phosphate <=> D-Fructose 6-phosphate + D-Glyceraldehyde 3-phosphate. D-Fructose 6-phosphate + D-Glyceraldehyde 3-phosphate <=> D-Erythrose 4-phosphate + D-Xylulose 5-phosphate (R01067, EC 2.2.1.1). Catalysed by transketolase: 100181597.
Step 9: D-Fructose 6-phosphate <=> alpha-D-Glucose 6-phosphate. alpha-D-Glucose 6-phosphate <=> D-Fructose 6-phosphate (R13199, EC 5.3.1.9). Catalysed by glucose-6-phosphate isomerase: 100176498.
Step 10: alpha-D-Glucose 6-phosphate <=> beta-D-Glucose 6-phosphate (R02739, EC 5.1.3.15, 5.3.1.9). Catalysed by glucose-6-phosphate 1-epimerase: 100175615; glucose-6-phosphate isomerase: 100176498.

Reductive pentose phosphate cycle (Calvin cycle) (module M00165, partly present):
Step 1: CO2 + D-Ribulose 1,5-bisphosphate <=> 3-Phospho-D-glycerate. Reaction R00024. No gene is listed for this step.
Step 2: 3-Phospho-D-glycerate <=> 3-Phospho-D-glyceroyl phosphate. ATP + 3-Phospho-D-glycerate <=> ADP + 3-Phospho-D-glyceroyl phosphate (R01512, EC 2.7.2.3). Catalysed by phosphoglycerate kinase: 100182231.
Step 3: 3-Phospho-D-glyceroyl phosphate <=> D-Glyceraldehyde 3-phosphate. D-Glyceraldehyde 3-phosphate + Orthophosphate + NAD+ <=> 3-Phospho-D-glyceroyl phosphate + NADH + H+ (R01061, EC 1.2.1.12). Catalysed by glyceraldehyde 3-phosphate dehydrogenase (phosphorylating): 100186457.
Step 4: D-Glyceraldehyde 3-phosphate <=> Glycerone phosphate (R01015, EC 5.3.1.1). Catalysed by triosephosphate isomerase (TIM): 100183090.
Step 5: D-Glyceraldehyde 3-phosphate + Glycerone phosphate <=> D-Fructose 1,6-bisphosphate. D-Fructose 1,6-bisphosphate <=> Glycerone phosphate + D-Glyceraldehyde 3-phosphate (R01068, EC 4.1.2.13). Catalysed by fructose-bisphosphate aldolase, class I: 100178673.
Step 6: D-Fructose 1,6-bisphosphate <=> D-Fructose 6-phosphate. D-Fructose 1,6-bisphosphate + H2O <=> D-Fructose 6-phosphate + Orthophosphate (R00762, EC 3.1.3.11). Catalysed by fructose-1,6-bisphosphatase I: 100184976.
Step 7: D-Fructose 6-phosphate + D-Glyceraldehyde 3-phosphate <=> D-Erythrose 4-phosphate + D-Xylulose 5-phosphate. Reaction R01067 (100181597), as in step 8 of module M00004.
Step 8: D-Erythrose 4-phosphate + Glycerone phosphate <=> Sedoheptulose 1,7-bisphosphate. Sedoheptulose 1,7-bisphosphate <=> Glycerone phosphate + D-Erythrose 4-phosphate (R01829, EC 4.1.2.13). Catalysed by fructose-bisphosphate aldolase, class I: 100178673.
Step 9: From the product of step 7: D-Erythrose 4-phosphate + D-Fructose 6-phosphate <=> Sedoheptulose 7-phosphate + D-Glyceraldehyde 3-phosphate. Reaction R08575 (100175045, 100176649), as in step 7 of module M00004.
Step 10: From the product of step 8: Sedoheptulose 1,7-bisphosphate <=> Sedoheptulose 7-phosphate. Reaction R01845. No gene is listed for this step.
Step 11: Sedoheptulose 7-phosphate + D-Glyceraldehyde 3-phosphate <=> D-Ribose 5-phosphate + D-Xylulose 5-phosphate. Reaction R01641 (100181597), as in step 6 of module M00004.
Step 12: D-Ribose 5-phosphate <=> D-Ribulose 5-phosphate. Reaction R01056 (100185905), as in step 5 of module M00004.
Step 13: From the product of step 11: D-Xylulose 5-phosphate <=> D-Ribulose 5-phosphate. Reaction R01529 (100177250), as in step 4 of module M00004.
Step 14: D-Ribulose 5-phosphate <=> D-Ribulose 1,5-bisphosphate. Reaction R01523. No gene is listed for this step.

Further reactions:
Acetyl-CoA <=> Malonyl-CoA. ATP + Acetyl-CoA + HCO3- <=> ADP + Orthophosphate + Malonyl-CoA (R00742, EC 6.4.1.2). Catalysed by acetyl-CoA carboxylase / biotin carboxylase 1: 100184805.
3-Hydroxypropionyl-CoA <=> Propenoyl-CoA. 3-Hydroxypropionyl-CoA <=> Propenoyl-CoA + H2O (R03045, EC 4.2.1.17). Catalysed by enoyl-CoA hydratase: 100186995; enoyl-CoA hydratase / 3-hydroxyacyl-CoA dehydrogenase / 3,2-trans-enoyl-CoA isomerase: 100180564, 100182913; enoyl-CoA hydratase / long-chain 3-hydroxyacyl-CoA dehydrogenase: 100181980.
Propanoyl-CoA <=> (S)-Methylmalonyl-CoA. ATP + Propanoyl-CoA + HCO3- <=> ADP + Orthophosphate + (S)-Methylmalonyl-CoA (R01859, EC 6.4.1.3). Catalysed by propionyl-CoA carboxylase alpha subunit: 100177936; propionyl-CoA carboxylase beta subunit: 100177738.
(S)-Methylmalonyl-CoA <=> (R)-Methylmalonyl-CoA. (R)-Methylmalonyl-CoA <=> (S)-Methylmalonyl-CoA (R02765, EC 5.1.99.1). Catalysed by methylmalonyl-CoA/ethylmalonyl-CoA epimerase: 100179335.
(R)-Methylmalonyl-CoA <=> Succinyl-CoA (R00833, EC 5.4.99.2). Catalysed by methylmalonyl-CoA mutase: 100184488.
Succinate <=> Fumarate. Quinone + Succinate <=> Hydroquinone + Fumarate (R02164, EC 1.3.5.1). Catalysed by succinate dehydrogenase (ubiquinone) flavoprotein subunit: 100183000; succinate dehydrogenase (ubiquinone) iron-sulfur subunit: 100181830; succinate dehydrogenase (ubiquinone) cytochrome b560 subunit: 101242735.
Fumarate <=> (S)-Malate. (S)-Malate <=> Fumarate + H2O (R01082, EC 4.2.1.2). Catalysed by fumarate hydratase, class II: 100186623.
Crotonoyl-CoA <=> (S)-3-Hydroxybutanoyl-CoA. (S)-3-Hydroxybutanoyl-CoA <=> Crotonoyl-CoA + H2O (R03026, EC 4.2.1.17). Catalysed by enoyl-CoA hydratase: 100186995; enoyl-CoA hydratase / 3-hydroxyacyl-CoA dehydrogenase / 3,2-trans-enoyl-CoA isomerase: 100180564, 100182913; enoyl-CoA hydratase / long-chain 3-hydroxyacyl-CoA dehydrogenase: 100181980.
(S)-3-Hydroxybutanoyl-CoA <=> Acetoacetyl-CoA. (S)-3-Hydroxybutanoyl-CoA + NAD+ <=> Acetoacetyl-CoA + NADH + H+ (R01975, EC 1.1.1.35). Catalysed by 3-hydroxyacyl-CoA dehydrogenase: 100187496; enoyl-CoA hydratase / 3-hydroxyacyl-CoA dehydrogenase / 3,2-trans-enoyl-CoA isomerase: 100180564, 100182913.
Acetoacetyl-CoA <=> Acetyl-CoA. 2 Acetyl-CoA <=> CoA + Acetoacetyl-CoA (R00238, EC 2.3.1.9). Catalysed by acetyl-CoA C-acetyltransferase: 100177845.
Pyruvate <=> Oxaloacetate. ATP + Pyruvate + HCO3- <=> ADP + Orthophosphate + Oxaloacetate (R00344, EC 6.4.1.1). Catalysed by pyruvate carboxylase: 100181512.
Oxaloacetate <=> (S)-Malate. (S)-Malate + NAD+ <=> Oxaloacetate + NADH + H+ (R00342, EC 1.1.1.37). Catalysed by malate dehydrogenase: 100187217; malate dehydrogenase: 100178529.
2-Oxoglutarate <=> Isocitrate. Isocitrate + NADP+ <=> 2-Oxoglutarate + CO2 + NADPH + H+ (R00267, EC 1.1.1.42). Catalysed by isocitrate dehydrogenase: 100175603, 100184016.
Isocitrate <=> cis-Aconitate. Isocitrate <=> cis-Aconitate + H2O (R01900, EC 4.2.1.3). Catalysed by aconitate hydratase: 100186938, 101243152.
cis-Aconitate <=> Citrate. Citrate <=> cis-Aconitate + H2O (R01325, EC 4.2.1.3). Catalysed by aconitate hydratase: 100186938, 101243152.
Citrate <=> Acetyl-CoA. ATP + Citrate + CoA <=> ADP + Orthophosphate + Acetyl-CoA + Oxaloacetate (R00352, EC 2.3.3.8). Catalysed by ATP citrate (pro-S)-lyase: acl (445783).
(2S)-Ethylmalonyl-CoA <=> (2R)-Ethylmalonyl-CoA (R09979, EC 5.1.99.1). Catalysed by methylmalonyl-CoA/ethylmalonyl-CoA epimerase: 100179335.
Oxaloacetate + Acetyl-CoA <=> Citrate. Citrate + CoA <=> Acetyl-CoA + H2O + Oxaloacetate (R00351, EC 2.3.3.1). Catalysed by citrate synthase: 104266666.
Isocitrate <=> Oxalosuccinate. Isocitrate + NADP+ <=> Oxalosuccinate + NADPH + H+ (R01899, EC 1.1.1.42). Catalysed by isocitrate dehydrogenase: 100175603, 100184016.
Oxalosuccinate <=> 2-Oxoglutarate. Oxalosuccinate <=> 2-Oxoglutarate + CO2 (R00268, EC 1.1.1.42). Catalysed by isocitrate dehydrogenase: 100175603, 100184016.
2-Oxoglutarate <=> L-Glutamate. L-Glutamate + NADP+ + H2O <=> 2-Oxoglutarate + Ammonia + NADPH + H+ (R00248, EC 1.4.1.3, 1.4.1.4). Catalysed by glutamate dehydrogenase (NAD(P)+): 100177733; glutamate dehydrogenase (NADP+): 100176644.
Glutaryl-CoA <=> Crotonoyl-CoA. Glutaryl-CoA + Electron-transferring flavoprotein <=> Crotonoyl-CoA + Reduced electron-transferring flavoprotein + CO2 (R02488, EC 1.3.8.6). Catalysed by glutaryl-CoA dehydrogenase: 100184635.
L-2-Aminoadipate <=> 2-Oxoadipate. L-2-Aminoadipate + 2-Oxoglutarate <=> 2-Oxoadipate + L-Glutamate (R01939, EC 2.6.1.39). Catalysed by kynurenine/2-aminoadipate aminotransferase: 100175167, 100177655.
Glycine <=> L-Serine. 5,10-Methylenetetrahydrofolate + Glycine + H2O <=> Tetrahydrofolate + L-Serine (R00945, EC 2.1.2.1). Catalysed by glycine hydroxymethyltransferase: 100176513, 100187164.
Hydroxypyruvate <=> D-Glycerate. D-Glycerate + NAD+ <=> Hydroxypyruvate + NADH + H+ (R01388, EC 1.1.1.81). Catalysed by glyoxylate/hydroxypyruvate reductase: 100178763.
D-Glycerate <=> 2-Phospho-D-glycerate. D-Glycerate + ATP <=> 2-Phospho-D-glycerate + ADP (R08572, EC 2.7.1.165). Catalysed by glycerate 2-kinase: 100183164.
2-Phospho-D-glycerate <=> Phosphoenolpyruvate. 2-Phospho-D-glycerate <=> Phosphoenolpyruvate + H2O (R00658, EC 4.2.1.11). Catalysed by enolase 1/2/3: 100177203.
5-Carboxy-2-pentenoyl-CoA <=> (3S)-3-Hydroxyadipyl-CoA. 5-Carboxy-2-pentenoyl-CoA + H2O <=> (3S)-3-Hydroxyadipyl-CoA (R06942, EC 4.2.1.17). Catalysed by enoyl-CoA hydratase: 100186995; enoyl-CoA hydratase / 3-hydroxyacyl-CoA dehydrogenase / 3,2-trans-enoyl-CoA isomerase: 100180564, 100182913; enoyl-CoA hydratase / long-chain 3-hydroxyacyl-CoA dehydrogenase: 100181980.
(3S)-3-Hydroxyadipyl-CoA <=> 3-Oxoadipyl-CoA. (3S)-3-Hydroxyadipyl-CoA + NAD+ <=> 3-Oxoadipyl-CoA + NADH + H+ (R06941, EC 1.1.1.35). Catalysed by 3-hydroxyacyl-CoA dehydrogenase: 100187496; enoyl-CoA hydratase / 3-hydroxyacyl-CoA dehydrogenase / 3,2-trans-enoyl-CoA isomerase: 100180564, 100182913.
Oxaloacetate <=> L-Aspartate. L-Aspartate + 2-Oxoglutarate <=> Oxaloacetate + L-Glutamate (R00355, EC 2.6.1.1). Catalysed by aspartate aminotransferase, cytoplasmic: 100184965; aspartate aminotransferase, mitochondrial: 100179315.
Pyruvate <=> L-Alanine. L-Alanine + 2-Oxoglutarate <=> Pyruvate + L-Glutamate (R00258, EC 2.6.1.2). Catalysed by alanine transaminase: 100181336.
Acetate <=> Acetyl-CoA. ATP + Acetate + CoA <=> AMP + Diphosphate + Acetyl-CoA (R00235, EC 6.2.1.1). Catalysed by acetyl-CoA synthetase: 100179555, 104266550.
Formate + Tetrahydrofolate <=> 10-Formyltetrahydrofolate. Tetrahydrofolate + Formate + ATP <=> ADP + Orthophosphate + 10-Formyltetrahydrofolate (R00943, EC 6.3.4.3). Catalysed by methylenetetrahydrofolate dehydrogenase (NADP+) / methenyltetrahydrofolate cyclohydrolase / formyltetrahydrofolate synthetase: 100185664.
10-Formyltetrahydrofolate <=> 5,10-Methenyltetrahydrofolate. 5,10-Methenyltetrahydrofolate + H2O <=> 10-Formyltetrahydrofolate + H+ (R01655, EC 3.5.4.9). Catalysed by methylenetetrahydrofolate dehydrogenase (NADP+) / methenyltetrahydrofolate cyclohydrolase / formyltetrahydrofolate synthetase: 100185664.
5,10-Methenyltetrahydrofolate <=> 5,10-Methylenetetrahydrofolate. 5,10-Methylenetetrahydrofolate + NADP+ <=> 5,10-Methenyltetrahydrofolate + NADPH (R01220, EC 1.5.1.5). Catalysed by methylenetetrahydrofolate dehydrogenase (NADP+) / methenyltetrahydrofolate cyclohydrolase / formyltetrahydrofolate synthetase: 100185664.
(2R)-3-Sulfolactate <=> 3-Sulfopyruvate. (2R)-3-Sulfolactate + NAD+ <=> 3-Sulfopyruvate + NADH + H+ (R07136, EC 1.1.1.37). Catalysed by malate dehydrogenase: 100187217; malate dehydrogenase: 100178529.
3-Oxopropanoate <=> Acetyl-CoA. 3-Oxopropanoate + CoA + NAD+ <=> Acetyl-CoA + CO2 + NADH + H+ (R00705, EC 1.2.1.18, 1.2.1.27). Catalysed by malonate-semialdehyde dehydrogenase (acetylating) / methylmalonate-semialdehyde dehydrogenase: 100181655.
3-Oxopropanoate <=> Acetyl-CoA. 3-Oxopropanoate + CoA + NADP+ <=> Acetyl-CoA + CO2 + NADPH + H+ (R00706, EC 1.2.1.18). Catalysed by malonate-semialdehyde dehydrogenase (acetylating) / methylmalonate-semialdehyde dehydrogenase: 100181655.
Glycerone <=> Glycerone phosphate. ATP + Glycerone <=> ADP + Glycerone phosphate (R01011, EC 2.7.1.29). Catalysed by triose/dihydroxyacetone kinase / FAD-AMP lyase (cyclizing): 100182010.
D-Fructose 6-phosphate <=> D-Fructose 1,6-bisphosphate. ATP + D-Fructose 6-phosphate <=> ADP + D-Fructose 1,6-bisphosphate (R00756, EC 2.7.1.11). Catalysed by 6-phosphofructokinase 1: 100187197.
Sulfate <=> Adenylyl sulfate. ATP + Sulfate <=> Diphosphate + Adenylyl sulfate (R00529, EC 2.7.7.4). Catalysed by 3'-phosphoadenosine 5'-phosphosulfate synthase: asak (445752).
Adenylyl sulfate <=> 3'-Phosphoadenylyl sulfate. ATP + Adenylyl sulfate <=> ADP + 3'-Phosphoadenylyl sulfate (R00509, EC 2.7.1.25). Catalysed by 3'-phosphoadenosine 5'-phosphosulfate synthase: asak.
Acetaldehyde <=> Acetate. Acetaldehyde + NAD+ + H2O <=> Acetate + NADH + H+ (R00710, EC 1.2.1.3). Catalysed by aldehyde dehydrogenase (NAD+): 100175301, 100182755, 100183764, 100185488, 100186147; aldehyde dehydrogenase family 9 member A1: 100175707; aldehyde dehydrogenase family 7 member A1: 100184485.
Ethylene oxide <=> Ethylene glycol. Ethylene oxide + H2O <=> Ethylene glycol (R05842, EC 3.3.2.10). Catalysed by soluble epoxide hydrolase / lipid-phosphate phosphatase: 113474027.
Glycolate <=> Glyoxylate. Glycolate + NADP+ <=> Glyoxylate + NADPH + H+ (R00465, EC 1.1.1.79). Catalysed by glyoxylate/hydroxypyruvate reductase: 100178763.
Glycolate <=> Glyoxylate. Glycolate + Oxygen <=> Glyoxylate + Hydrogen peroxide (R00475, EC 1.1.3.15). Catalysed by (S)-2-hydroxy-acid oxidase: 100176957, 100184957.
Succinate <=> Succinyl-CoA. ITP + Succinate + CoA <=> IDP + Orthophosphate + Succinyl-CoA (R00727, EC 6.2.1.4). Catalysed by succinyl-CoA synthetase alpha subunit: 100180260, 100185076; succinyl-CoA synthetase beta subunit: 100175858, 100184967.
Fumarate + Acetoacetate <=> 4-Fumarylacetoacetate. Acetoacetate + Fumarate <=> 4-Fumarylacetoacetate + H2O (R01364, EC 3.7.1.2). Catalysed by fumarylacetoacetase: 101243511.
Pyruvate <=> Phosphoenolpyruvate. ATP + Pyruvate <=> ADP + Phosphoenolpyruvate (R00200, EC 2.7.1.40). Catalysed by pyruvate kinase: 100180014.
Pyruvate <=> Acetyl-CoA. Pyruvate + CoA + NAD+ <=> Acetyl-CoA + CO2 + NADH + H+ (R00209, EC 1.2.1.104). Catalysed by pyruvate dehydrogenase E1 component subunit alpha: 100184477; pyruvate dehydrogenase E1 component subunit beta: 100181861; dihydrolipoyl dehydrogenase: 100180742; pyruvate dehydrogenase E2 component (dihydrolipoyllysine-residue acetyltransferase): 100176043.
Succinate semialdehyde <=> Succinate. Succinate semialdehyde + NAD+ + H2O <=> Succinate + NADH + H+ (R00713, EC 1.2.1.24). Catalysed by succinate-semialdehyde dehydrogenase: 100180018, 100183966.
Oxaloacetate <=> Phosphoenolpyruvate. GTP + Oxaloacetate <=> GDP + Phosphoenolpyruvate + CO2 (R00431, EC 4.1.1.32). Catalysed by phosphoenolpyruvate carboxykinase (GTP): 100177066.
Oxaloacetate <=> Phosphoenolpyruvate. ITP + Oxaloacetate <=> IDP + Phosphoenolpyruvate + CO2 (R00726, EC 4.1.1.32). Catalysed by phosphoenolpyruvate carboxykinase (GTP): 100177066.
L-Glutamate <=> 2-Oxoglutarate. L-Glutamate + NAD+ + H2O <=> 2-Oxoglutarate + Ammonia + NADH + H+ (R00243, EC 1.4.1.3). Catalysed by glutamate dehydrogenase (NAD(P)+): 100177733.
2-Oxoglutarate <=> Succinyl-CoA. 2-Oxoglutarate + CoA + NAD+ <=> Succinyl-CoA + CO2 + NADH + H+ (R08549, EC 1.2.1.105). Catalysed by 2-oxoglutarate dehydrogenase E1 component: 100177680; dihydrolipoyl dehydrogenase: 100180742; 2-oxoglutarate dehydrogenase E2 component (dihydrolipoamide succinyltransferase): 100175390.
L-Glutamate <=> 4-Aminobutanoate. L-Glutamate <=> 4-Aminobutanoate + CO2 (R00261, EC 4.1.1.15). Catalysed by glutamate decarboxylase: gad (448951).
4-Aminobutanoate <=> Succinate semialdehyde. 4-Aminobutanoate + 2-Oxoglutarate <=> Succinate semialdehyde + L-Glutamate (R01648, EC 2.6.1.19). Catalysed by 4-aminobutyrate aminotransferase / (S)-3-amino-2-methylpropionate transaminase: 100177324, 100182719.
L-Glutamate <=> L-Glutamyl-tRNA(Glu). tRNA(Glu) + L-Glutamate + ATP <=> L-Glutamyl-tRNA(Glu) + Diphosphate + AMP (R05578, EC 6.1.1.17). Catalysed by glutamyl-tRNA synthetase: 100175226; bifunctional glutamyl/prolyl-tRNA synthetase: 100175114.
5-Aminolevulinate <=> Porphobilinogen. 2 5-Aminolevulinate <=> Porphobilinogen + 2 H2O (R00036, EC 4.2.1.24). Catalysed by porphobilinogen synthase: 100177890.
Porphobilinogen <=> Hydroxymethylbilane. 4 Porphobilinogen + H2O <=> Hydroxymethylbilane + 4 Ammonia (R00084, EC 2.5.1.61). Catalysed by hydroxymethylbilane synthase: 100175647.
Hydroxymethylbilane <=> Uroporphyrinogen III. Hydroxymethylbilane <=> Uroporphyrinogen III + H2O (R03165, EC 4.2.1.75). Catalysed by uroporphyrinogen-III synthase: 100179207.
Isocitrate <=> 2-Oxoglutarate. Isocitrate + NAD+ <=> 2-Oxoglutarate + CO2 + NADH + H+ (R00709, EC 1.1.1.41). Catalysed by isocitrate dehydrogenase (NAD+): 100177499, 100181307, 100186950.
3-Phospho-D-glycerate <=> 3-Phosphonooxypyruvate. 3-Phospho-D-glycerate + NAD+ <=> 3-Phosphonooxypyruvate + NADH + H+ (R01513, EC 1.1.1.95). Catalysed by D-3-phosphoglycerate dehydrogenase / 2-oxoglutarate reductase: 100186739.
D-Ribose 5-phosphate <=> 5-Phospho-alpha-D-ribose 1-diphosphate. ATP + D-Ribose 5-phosphate <=> AMP + 5-Phospho-alpha-D-ribose 1-diphosphate (R01049, EC 2.7.6.1). Catalysed by ribose-phosphate pyrophosphokinase: 100176771.
L-Pipecolate <=> (S)-2,3,4,5-Tetrahydropyridine-2-carboxylate. L-Pipecolate + Oxygen <=> (S)-2,3,4,5-Tetrahydropyridine-2-carboxylate + Hydrogen peroxide (R02204, EC 1.5.3.7). Catalysed by sarcosine oxidase / L-pipecolate oxidase: 100175450, 100177623, 100177718, 100183557, 100183815, 100187415, 108950437.
L-2-Aminoadipate 6-semialdehyde <=> L-2-Aminoadipate. L-2-Aminoadipate 6-semialdehyde + NAD+ + H2O <=> L-2-Aminoadipate + NADH + H+ (R03102, EC 1.2.1.31). Catalysed by aldehyde dehydrogenase family 7 member A1: 100184485.
L-2-Aminoadipate 6-semialdehyde <=> L-2-Aminoadipate. L-2-Aminoadipate 6-semialdehyde + NADP+ + H2O <=> L-2-Aminoadipate + NADPH + H+ (R03103, EC 1.2.1.31). Catalysed by aldehyde dehydrogenase family 7 member A1: 100184485.
Hydrogen sulfide + O-Acetyl-L-serine <=> Acetate + L-Cysteine. O-Acetyl-L-serine + Hydrogen sulfide <=> L-Cysteine + Acetate (R00897, EC 2.5.1.47). Catalysed by cysteine synthase: 100179446.
L-Serine <=> 5,10-Methylenetetrahydromethanopterin. L-Serine + 5,6,7,8-Tetrahydromethanopterin <=> 5,10-Methylenetetrahydromethanopterin + Glycine + H2O (R09099, EC 2.1.2.1). Catalysed by glycine hydroxymethyltransferase: 100176513, 100187164.
2-Phospho-D-glycerate <=> 3-Phospho-D-glycerate (R01518, EC 5.4.2.11). Catalysed by 2,3-bisphosphoglycerate-dependent phosphoglycerate mutase: 100176359.
alpha-D-Glucose 6-phosphate <=> beta-D-Fructose 6-phosphate (R02740, EC 5.3.1.9). Catalysed by glucose-6-phosphate isomerase: 100176498.
Homogentisate <=> 4-Maleylacetoacetate. Homogentisate + Oxygen <=> 4-Maleylacetoacetate (R02519, EC 1.13.11.5). Catalysed by homogentisate 1,2-dioxygenase: 100176129.
4-Maleylacetoacetate <=> 4-Fumarylacetoacetate (R03181, EC 5.2.1.2). Catalysed by maleylacetoacetate isomerase: 100181506.
S-(Hydroxymethyl)glutathione <=> S-Formylglutathione. S-(Hydroxymethyl)glutathione + NAD+ <=> S-Formylglutathione + NADH + H+ (R06983, EC 1.1.1.284). Catalysed by S-(hydroxymethyl)glutathione dehydrogenase / alcohol dehydrogenase: adh3 (445671).
S-Formylglutathione <=> Formate. S-Formylglutathione + H2O <=> Formate + Glutathione (R00527, EC 3.1.2.12). Catalysed by S-formylglutathione hydrolase: 100177163.
5-Methyltetrahydrofolate <=> 5,10-Methylenetetrahydrofolate. 5-Methyltetrahydrofolate + NADP+ <=> 5,10-Methylenetetrahydrofolate + NADPH + H+ (R01224, EC 1.5.1.53). Catalysed by methylenetetrahydrofolate reductase (NADPH): 100180174.
Xanthine <=> Urate. Xanthine + NAD+ + H2O <=> Urate + NADH + H+ (R02103, EC 1.17.1.4). Catalysed by xanthine dehydrogenase/oxidase: 100181207, 100181350, 100181761.
Ammonia <=> L-Glutamine. ATP + L-Glutamate + Ammonia <=> ADP + Orthophosphate + L-Glutamine (R00253, EC 6.3.1.2). Catalysed by glutamine synthetase: 100186158.
3'-Phosphoadenylyl sulfate <=> Adenylyl sulfate. 3'-Phosphoadenylyl sulfate + H2O <=> Adenylyl sulfate + Orthophosphate (R00508, EC 3.1.3.7). Catalysed by 3'(2'), 5'-bisphosphate nucleotidase: 100183137; Golgi-resident PAP phosphatase: 100178124.
Sulfite <=> Sulfate. Sulfite + Oxygen + H2O <=> Sulfate + Hydrogen peroxide (R00533, EC 1.8.3.1). Catalysed by sulfite oxidase: 100178002.
Hydrogen sulfide <=> S-Sulfanylglutathione. Hydrogen sulfide + Glutathione + Quinone <=> S-Sulfanylglutathione + Hydroquinone (R11929, EC 1.8.5.8). Catalysed by eukaryotic sulfide quinone oxidoreductase: 100175914.
S-Sulfanylglutathione <=> Sulfite. S-Sulfanylglutathione + Oxygen + H2O <=> Glutathione + Sulfite (R08678, EC 1.13.11.18). Catalysed by sulfur dioxygenase: 100175617, 100177990, 100187477.
Methanethiol <=> Hydrogen sulfide. Methanethiol + Oxygen + H2O <=> Hydrogen sulfide + Formaldehyde + Hydrogen peroxide (R01851, EC 1.8.3.4). Catalysed by methanethiol oxidase: 100177120.
D-Glucose 1-phosphate <=> UDP-glucose. UTP + D-Glucose 1-phosphate <=> Diphosphate + UDP-glucose (R00289, EC 2.7.7.9). Catalysed by UTP--glucose-1-phosphate uridylyltransferase: 100184955.
UDP-glucose <=> UDP-glucuronate. UDP-glucose + H2O + 2 NAD+ <=> UDP-glucuronate + 2 NADH + 2 H+ (R00286, EC 1.1.1.22). Catalysed by UDPglucose 6-dehydrogenase: 100178373.
O-Phospho-L-serine <=> L-Serine. O-Phospho-L-serine + H2O <=> L-Serine + Orthophosphate (R00582, EC 3.1.3.3). Catalysed by phosphoserine phosphatase: 100178245.
Ethanol <=> Acetaldehyde. Ethanol + NAD+ <=> Acetaldehyde + NADH + H+ (R00754, EC 1.1.1.1). Catalysed by S-(hydroxymethyl)glutathione dehydrogenase / alcohol dehydrogenase: adh3.
D-Fructose <=> D-Fructose 1-phosphate. ATP + D-Fructose <=> ADP + D-Fructose 1-phosphate (R00866, EC 2.7.1.3). Catalysed by ketohexokinase: 100181324.
D-Fructose 1-phosphate <=> Glycerone phosphate. D-Fructose 1-phosphate <=> Glycerone phosphate + D-Glyceraldehyde (R02568, EC 4.1.2.13). Catalysed by fructose-bisphosphate aldolase, class I: 100178673.
alpha-D-Glucose <=> beta-D-Glucose (R01602, EC 5.1.3.3). Catalysed by aldose 1-epimerase: 100180579.
D-Glucono-1,5-lactone <=> D-Gluconic acid. D-Glucono-1,5-lactone + H2O <=> D-Gluconic acid (R01519, EC 3.1.1.17). Catalysed by gluconolactonase: 100184729.
beta-D-Glucose <=> beta-D-Glucose 6-phosphate. ATP + beta-D-Glucose <=> ADP + beta-D-Glucose 6-phosphate (R01600, EC 2.7.1.1). Catalysed by hexokinase: 100177490, 100180240, 100187143.
beta-D-Glucose <=> beta-D-Glucose 6-phosphate. beta-D-Glucose + ADP <=> beta-D-Glucose 6-phosphate + AMP (R09086, EC 2.7.1.147). Catalysed by ADP-dependent glucokinase: 100175704, 100184677.
alpha-D-Glucose <=> alpha-D-Glucose 6-phosphate. ATP + alpha-D-Glucose <=> ADP + alpha-D-Glucose 6-phosphate (R01786, EC 2.7.1.1). Catalysed by hexokinase: 100177490, 100180240, 100187143.
alpha-D-Glucose <=> alpha-D-Glucose 6-phosphate. alpha-D-Glucose + ADP <=> alpha-D-Glucose 6-phosphate + AMP (R09085, EC 2.7.1.147). Catalysed by ADP-dependent glucokinase: 100175704, 100184677.
D-Glucose 1-phosphate <=> alpha-D-Glucose 6-phosphate (R00959, EC 5.4.2.2). Catalysed by phosphoglucomutase: 100178660; phosphoglucomutase / phosphopentomutase: 100185650.
Butanoyl-CoA <=> Crotonoyl-CoA. Butanoyl-CoA + FAD <=> FADH2 + Crotonoyl-CoA (R01175, EC 1.3.8.1). Catalysed by butyryl-CoA dehydrogenase: 100175610.
myo-Inositol <=> 2,4,6/3,5-Pentahydroxycyclohexanone. myo-Inositol + NAD+ <=> 2,4,6/3,5-Pentahydroxycyclohexanone + NADH + H+ (R01183, EC 1.1.1.18). Catalysed by myo-inositol 2-dehydrogenase / D-chiro-inositol 1-dehydrogenase: 100178609, 100181790.
Benzoyl phosphate <=> Benzoate. Benzoyl phosphate + H2O <=> Benzoate + Orthophosphate (R01421, EC 3.6.1.7). Catalysed by acylphosphatase: 100181599.
Pyridoxamine <=> Pyridoxal. Pyridoxamine + H2O + Oxygen <=> Pyridoxal + Ammonia + Hydrogen peroxide (R01710, EC 1.4.3.5). Catalysed by pyridoxamine 5'-phosphate oxidase: 100180124, 100184029, 100186408.
Pyridoxine <=> Pyridoxal. Pyridoxine + Oxygen <=> Pyridoxal + Hydrogen peroxide (R01711, EC 1.4.3.5). Catalysed by pyridoxamine 5'-phosphate oxidase: 100180124, 100184029, 100186408.
L-Threonine <=> Glycine. L-Threonine <=> Glycine + Acetaldehyde (R00751, EC 4.1.2.48). Catalysed by threonine aldolase: 100186858.
(S)-Lactate <=> Pyruvate. (S)-Lactate + NAD+ <=> Pyruvate + NADH + H+ (R00703, EC 1.1.1.27). Catalysed by L-lactate dehydrogenase: 100174998.
epsilon-Caprolactone <=> 6-Hydroxyhexanoic acid. epsilon-Caprolactone + H2O <=> 6-Hydroxyhexanoic acid (R03751, EC 3.1.1.17). Catalysed by gluconolactonase: 100184729.
3-Hydroxy-3-(4-methylpent-3-en-1-yl)glutaryl-CoA <=> 7-Methyl-3-oxo-6-octenoyl-CoA. 3-Hydroxy-3-(4-methylpent-3-en-1-yl)glutaryl-CoA <=> 7-Methyl-3-oxo-6-octenoyl-CoA + Acetate (R08090, EC 4.1.3.4). Catalysed by hydroxymethylglutaryl-CoA lyase: 104265923.
3-Hydroxy-5-methylhex-4-enoyl-CoA <=> 5-Methyl-3-oxo-4-hexenoyl-CoA. 3-Hydroxy-5-methylhex-4-enoyl-CoA + NAD+ <=> 5-Methyl-3-oxo-4-hexenoyl-CoA + NADH + H+ (R08094, EC 1.1.1.35). Catalysed by 3-hydroxyacyl-CoA dehydrogenase: 100187496.
O-Phospho-L-serine <=> 3-Phosphonooxypyruvate. O-Phospho-L-serine + 2-Oxoglutarate <=> 3-Phosphonooxypyruvate + L-Glutamate (R04173, EC 2.6.1.52). Catalysed by phosphoserine aminotransferase: 100183539.
Chloroacetaldehyde <=> Chloroacetic acid. Chloroacetaldehyde + NAD+ + H2O <=> Chloroacetic acid + NADH + H+ (R05286, EC 1.2.1.3). Catalysed by aldehyde dehydrogenase (NAD+): 100175301, 100182755, 100183764, 100185488, 100186147.
trans-3-Chloro-2-propene-1-ol <=> trans-3-Chloroallyl aldehyde. trans-3-Chloro-2-propene-1-ol + NAD+ <=> trans-3-Chloroallyl aldehyde + NADH + H+ (R05233, EC 1.1.1.1). Catalysed by S-(hydroxymethyl)glutathione dehydrogenase / alcohol dehydrogenase: adh3.
trans-3-Chloroallyl aldehyde <=> trans-3-Chloroacrylic acid. trans-3-Chloroallyl aldehyde + H2O <=> trans-3-Chloroacrylic acid + 2 H+ (R05237, EC 1.2.1.3). Catalysed by aldehyde dehydrogenase (NAD+): 100175301, 100182755, 100183764, 100185488, 100186147.
cis-3-Chloro-2-propene-1-ol <=> cis-3-Chloroallyl aldehyde. cis-3-Chloro-2-propene-1-ol + NAD+ <=> cis-3-Chloroallyl aldehyde + NADH + H+ (R05234, EC 1.1.1.1). Catalysed by S-(hydroxymethyl)glutathione dehydrogenase / alcohol dehydrogenase: adh3.
cis-3-Chloroallyl aldehyde <=> cis-3-Chloroacrylic acid. cis-3-Chloroallyl aldehyde + H2O <=> cis-3-Chloroacrylic acid + 2 H+ (R05238, EC 1.2.1.3). Catalysed by aldehyde dehydrogenase (NAD+): 100175301, 100182755, 100183764, 100185488, 100186147.
1-Hydroxymethylnaphthalene <=> 1-Naphthaldehyde. 1-Hydroxymethylnaphthalene + NAD+ <=> 1-Naphthaldehyde + NADH + H+ (R06917, EC 1.1.1.1). Catalysed by S-(hydroxymethyl)glutathione dehydrogenase / alcohol dehydrogenase: adh3.
(2-Naphthyl)methanol <=> 2-Naphthaldehyde. (2-Naphthyl)methanol + NAD+ <=> 2-Naphthaldehyde + NADH + H+ (R06927, EC 1.1.1.1). Catalysed by S-(hydroxymethyl)glutathione dehydrogenase / alcohol dehydrogenase: adh3.
Citronellyl-CoA <=> Geranoyl-CoA. Citronellyl-CoA + Acceptor <=> Geranoyl-CoA + Reduced acceptor (R08089, EC 1.3.99.-). Catalysed by citronellyl-CoA dehydrogenase: 100182413.
L-Fuconate <=> 2-Dehydro-3-deoxy-L-fuconate. L-Fuconate <=> 2-Dehydro-3-deoxy-L-fuconate + H2O (R03688, EC 4.2.1.68). Catalysed by L-fuconate dehydratase: 100181037.
1D-chiro-Inositol <=> 1-Keto-D-chiro-inositol. 1D-chiro-Inositol + NAD+ <=> 1-Keto-D-chiro-inositol + NADH + H+ (R09951, EC 1.1.1.369). Catalysed by myo-inositol 2-dehydrogenase / D-chiro-inositol 1-dehydrogenase: 100178609, 100181790.

Other genes on the map:
100182682: alpha-methylacyl-CoA racemase-like [K01796; EC 5.1.99.4]
100179052: dihydrolipoamide dehydrogenase-binding protein of pyruvate dehydrogenase complex [K13997]

Modules complete in this genome:
Pentose phosphate pathway (Pentose phosphate cycle) (M00004)
Pentose phosphate pathway, oxidative phase, glucose-6P => ribulose-5P (M00006)
Pentose phosphate pathway, non-oxidative phase, fructose-6P => ribose-5P (M00007)
